Pathway: Fatty acid metabolism - Bacteroides salyersiae
KEGG pathway bsal01212
Organism: Bacteroides salyersiae (Prokaryotes > Bacteria > Bacteroidota > Bacteroides)
Genes are placed on KEGG's reference pathway by orthology. The organism may not use every step.
Only part of this genome's gene assignments is listed here.
Class: Pathway map

[Fatty acid biosynthesis, elongation (module M00083, complete in this genome)]
1) Acetyl-[acyl-carrier protein] + Malonyl-[acyl-carrier protein] => Acetoacetyl-[acp]. Acetyl-[acyl-carrier protein] + Malonyl-[acyl-carrier protein] <=> Acetoacetyl-[acp] + CO2 + Acyl-carrier protein (R04355, EC 2.3.1.179). Catalysed by 3-oxoacyl-[acyl-carrier-protein] synthase II: fabF (K6V25_04950).
2) Acetoacetyl-[acp] => (3R)-3-Hydroxybutanoyl-[acyl-carrier protein]. (3R)-3-Hydroxybutanoyl-[acyl-carrier protein] + NADP+ <=> Acetoacetyl-[acp] + NADPH + H+ (R04533, EC 1.1.1.100). Catalysed by 3-oxoacyl-[acyl-carrier protein] reductase: fabG (K6V25_01600), K6V25_09575, K6V25_09645.
3) (3R)-3-Hydroxybutanoyl-[acyl-carrier protein] => But-2-enoyl-[acyl-carrier protein]. (3R)-3-Hydroxybutanoyl-[acyl-carrier protein] <=> But-2-enoyl-[acyl-carrier protein] + H2O (R04428, EC 4.2.1.59). Catalysed by UDP-3-O-[3-hydroxymyristoyl] N-acetylglucosamine deacetylase / 3-hydroxyacyl-[acyl-carrier-protein] dehydratase: K6V25_08765.
4) But-2-enoyl-[acyl-carrier protein] => Butyryl-[acp]. Butyryl-[acp] + NAD+ <=> But-2-enoyl-[acyl-carrier protein] + NADH + H+ (R04429, EC 1.3.1.9). Catalysed by enoyl-[acyl-carrier protein] reductase I: K6V25_08635; enoyl-[acyl-carrier protein] reductase II: K6V25_18675. Alternatively: Butyryl-[acp] + NADP+ <=> But-2-enoyl-[acyl-carrier protein] + NADPH + H+ (R04430, EC 1.3.1.10). Catalysed by enoyl-[acyl-carrier protein] reductase I: K6V25_08635.
5) Butyryl-[acp] + Malonyl-[acyl-carrier protein] => 3-Oxohexanoyl-[acp]. Butyryl-[acp] + Malonyl-[acyl-carrier protein] <=> 3-Oxohexanoyl-[acp] + CO2 + Acyl-carrier protein (R04952, EC 2.3.1.179). Catalysed by 3-oxoacyl-[acyl-carrier-protein] synthase II: fabF.
6) 3-Oxohexanoyl-[acp] => (3R)-3-Hydroxyhexanoyl-[acyl-carrier protein]. (3R)-3-Hydroxyhexanoyl-[acyl-carrier protein] + NADP+ <=> 3-Oxohexanoyl-[acp] + NADPH + H+ (R04953, EC 1.1.1.100). Catalysed by 3-oxoacyl-[acyl-carrier protein] reductase: fabG, K6V25_09575, K6V25_09645.
7) (3R)-3-Hydroxyhexanoyl-[acyl-carrier protein] => trans-Hex-2-enoyl-[acp]. (3R)-3-Hydroxyhexanoyl-[acyl-carrier protein] <=> trans-Hex-2-enoyl-[acp] + H2O (R04954, EC 4.2.1.59). Catalysed by UDP-3-O-[3-hydroxymyristoyl] N-acetylglucosamine deacetylase / 3-hydroxyacyl-[acyl-carrier-protein] dehydratase: K6V25_08765.
8) trans-Hex-2-enoyl-[acp] => Hexanoyl-[acp]. Hexanoyl-[acp] + NAD+ <=> trans-Hex-2-enoyl-[acp] + NADH + H+ (R04955, EC 1.3.1.9). Catalysed by enoyl-[acyl-carrier protein] reductase I: K6V25_08635; enoyl-[acyl-carrier protein] reductase II: K6V25_18675. Alternatively: Hexanoyl-[acp] + NADP+ <=> trans-Hex-2-enoyl-[acp] + NADPH + H+ (R04956, EC 1.3.1.10). Catalysed by enoyl-[acyl-carrier protein] reductase I: K6V25_08635.
9) Hexanoyl-[acp] + Malonyl-[acyl-carrier protein] => 3-Oxooctanoyl-[acp]. Hexanoyl-[acp] + Malonyl-[acyl-carrier protein] <=> 3-Oxooctanoyl-[acp] + CO2 + Acyl-carrier protein (R04957, EC 2.3.1.179). Catalysed by 3-oxoacyl-[acyl-carrier-protein] synthase II: fabF.
10) 3-Oxooctanoyl-[acp] => (3R)-3-Hydroxyoctanoyl-[acyl-carrier protein]. (3R)-3-Hydroxyoctanoyl-[acyl-carrier protein] + NADP+ <=> 3-Oxooctanoyl-[acp] + NADPH + H+ (R04536, EC 1.1.1.100). Catalysed by 3-oxoacyl-[acyl-carrier protein] reductase: fabG, K6V25_09575, K6V25_09645.
11) (3R)-3-Hydroxyoctanoyl-[acyl-carrier protein] => trans-Oct-2-enoyl-[acp]. (3R)-3-Hydroxyoctanoyl-[acyl-carrier protein] <=> trans-Oct-2-enoyl-[acp] + H2O (R04537, EC 4.2.1.59). Catalysed by UDP-3-O-[3-hydroxymyristoyl] N-acetylglucosamine deacetylase / 3-hydroxyacyl-[acyl-carrier-protein] dehydratase: K6V25_08765.
12) trans-Oct-2-enoyl-[acp] => Octanoyl-[acp]. Octanoyl-[acp] + NAD+ <=> trans-Oct-2-enoyl-[acp] + NADH + H+ (R04958, EC 1.3.1.9). Catalysed by enoyl-[acyl-carrier protein] reductase I: K6V25_08635; enoyl-[acyl-carrier protein] reductase II: K6V25_18675. Alternatively: Octanoyl-[acp] + NADP+ <=> trans-Oct-2-enoyl-[acp] + NADPH + H+ (R04959, EC 1.3.1.10). Catalysed by enoyl-[acyl-carrier protein] reductase I: K6V25_08635.
13) Octanoyl-[acp] + Malonyl-[acyl-carrier protein] => 3-Oxodecanoyl-[acp]. Octanoyl-[acp] + Malonyl-[acyl-carrier protein] <=> 3-Oxodecanoyl-[acp] + CO2 + Acyl-carrier protein (R04960, EC 2.3.1.179). Catalysed by 3-oxoacyl-[acyl-carrier-protein] synthase II: fabF.
14) 3-Oxodecanoyl-[acp] => (3R)-3-Hydroxydecanoyl-[acyl-carrier protein]. (3R)-3-Hydroxydecanoyl-[acyl-carrier protein] + NADP+ <=> 3-Oxodecanoyl-[acp] + NADPH (R04534, EC 1.1.1.100). Catalysed by 3-oxoacyl-[acyl-carrier protein] reductase: fabG, K6V25_09575, K6V25_09645.
15) (3R)-3-Hydroxydecanoyl-[acyl-carrier protein] => trans-Dec-2-enoyl-[acp]. (3R)-3-Hydroxydecanoyl-[acyl-carrier protein] <=> trans-Dec-2-enoyl-[acp] + H2O (R04535, EC 4.2.1.59). Catalysed by UDP-3-O-[3-hydroxymyristoyl] N-acetylglucosamine deacetylase / 3-hydroxyacyl-[acyl-carrier-protein] dehydratase: K6V25_08765.
16) trans-Dec-2-enoyl-[acp] => Decanoyl-[acp]. Decanoyl-[acp] + NAD+ <=> trans-Dec-2-enoyl-[acp] + NADH + H+ (R04961, EC 1.3.1.9). Catalysed by enoyl-[acyl-carrier protein] reductase I: K6V25_08635; enoyl-[acyl-carrier protein] reductase II: K6V25_18675. Alternatively: Decanoyl-[acp] + NADP+ <=> trans-Dec-2-enoyl-[acp] + NADPH + H+ (R04962, EC 1.3.1.10). Catalysed by enoyl-[acyl-carrier protein] reductase I: K6V25_08635.
17) Decanoyl-[acp] + Malonyl-[acyl-carrier protein] => 3-Oxododecanoyl-[acp]. Decanoyl-[acp] + Malonyl-[acyl-carrier protein] <=> 3-Oxododecanoyl-[acp] + CO2 + Acyl-carrier protein (R04963, EC 2.3.1.179). Catalysed by 3-oxoacyl-[acyl-carrier-protein] synthase II: fabF.
18) 3-Oxododecanoyl-[acp] => (3R)-3-Hydroxydodecanoyl-[acyl-carrier protein]. (3R)-3-Hydroxydodecanoyl-[acyl-carrier protein] + NADP+ <=> 3-Oxododecanoyl-[acp] + NADPH + H+ (R04964, EC 1.1.1.100). Catalysed by 3-oxoacyl-[acyl-carrier protein] reductase: fabG, K6V25_09575, K6V25_09645.
19) (3R)-3-Hydroxydodecanoyl-[acyl-carrier protein] => trans-Dodec-2-enoyl-[acp]. (3R)-3-Hydroxydodecanoyl-[acyl-carrier protein] <=> trans-Dodec-2-enoyl-[acp] + H2O (R04965, EC 4.2.1.59). Catalysed by UDP-3-O-[3-hydroxymyristoyl] N-acetylglucosamine deacetylase / 3-hydroxyacyl-[acyl-carrier-protein] dehydratase: K6V25_08765.
20) trans-Dodec-2-enoyl-[acp] => Dodecanoyl-[acyl-carrier protein]. Dodecanoyl-[acyl-carrier protein] + NAD+ <=> trans-Dodec-2-enoyl-[acp] + NADH + H+ (R04724, EC 1.3.1.9). Catalysed by enoyl-[acyl-carrier protein] reductase I: K6V25_08635; enoyl-[acyl-carrier protein] reductase II: K6V25_18675. Alternatively: Dodecanoyl-[acyl-carrier protein] + NADP+ <=> trans-Dodec-2-enoyl-[acp] + NADPH + H+ (R04725, EC 1.3.1.10). Catalysed by enoyl-[acyl-carrier protein] reductase I: K6V25_08635.
21) Dodecanoyl-[acyl-carrier protein] + Malonyl-[acyl-carrier protein] => 3-Oxotetradecanoyl-[acp]. Dodecanoyl-[acyl-carrier protein] + Malonyl-[acyl-carrier protein] <=> 3-Oxotetradecanoyl-[acp] + CO2 + Acyl-carrier protein (R04726, EC 2.3.1.179). Catalysed by 3-oxoacyl-[acyl-carrier-protein] synthase II: fabF.
22) 3-Oxotetradecanoyl-[acp] => (3R)-3-Hydroxytetradecanoyl-[acyl-carrier protein]. (3R)-3-Hydroxytetradecanoyl-[acyl-carrier protein] + NADP+ <=> 3-Oxotetradecanoyl-[acp] + NADPH + H+ (R04566, EC 1.1.1.100). Catalysed by 3-oxoacyl-[acyl-carrier protein] reductase: fabG, K6V25_09575, K6V25_09645.
23) (3R)-3-Hydroxytetradecanoyl-[acyl-carrier protein] => trans-Tetradec-2-enoyl-[acp]. (3R)-3-Hydroxytetradecanoyl-[acyl-carrier protein] <=> trans-Tetradec-2-enoyl-[acp] + H2O (R04568, EC 4.2.1.59). Catalysed by UDP-3-O-[3-hydroxymyristoyl] N-acetylglucosamine deacetylase / 3-hydroxyacyl-[acyl-carrier-protein] dehydratase: K6V25_08765.
24) trans-Tetradec-2-enoyl-[acp] => Tetradecanoyl-[acp]. Tetradecanoyl-[acp] + NAD+ <=> trans-Tetradec-2-enoyl-[acp] + NADH + H+ (R04966, EC 1.3.1.9). Catalysed by enoyl-[acyl-carrier protein] reductase I: K6V25_08635; enoyl-[acyl-carrier protein] reductase II: K6V25_18675. Alternatively: Tetradecanoyl-[acp] + NADP+ <=> trans-Tetradec-2-enoyl-[acp] + NADPH + H+ (R04967, EC 1.3.1.10). Catalysed by enoyl-[acyl-carrier protein] reductase I: K6V25_08635.
25) Tetradecanoyl-[acp] + Malonyl-[acyl-carrier protein] => 3-Oxohexadecanoyl-[acp]. Tetradecanoyl-[acp] + Malonyl-[acyl-carrier protein] <=> 3-Oxohexadecanoyl-[acp] + CO2 + Acyl-carrier protein (R04968, EC 2.3.1.179). Catalysed by 3-oxoacyl-[acyl-carrier-protein] synthase II: fabF.
26) 3-Oxohexadecanoyl-[acp] => (3R)-3-Hydroxypalmitoyl-[acyl-carrier protein]. (3R)-3-Hydroxypalmitoyl-[acyl-carrier protein] + NADP+ <=> 3-Oxohexadecanoyl-[acp] + NADPH + H+ (R04543, EC 1.1.1.100). Catalysed by 3-oxoacyl-[acyl-carrier protein] reductase: fabG, K6V25_09575, K6V25_09645.
27) (3R)-3-Hydroxypalmitoyl-[acyl-carrier protein] => trans-Hexadec-2-enoyl-[acp]. (3R)-3-Hydroxypalmitoyl-[acyl-carrier protein] <=> trans-Hexadec-2-enoyl-[acp] + H2O (R04544, EC 4.2.1.59). Catalysed by UDP-3-O-[3-hydroxymyristoyl] N-acetylglucosamine deacetylase / 3-hydroxyacyl-[acyl-carrier-protein] dehydratase: K6V25_08765.
28) trans-Hexadec-2-enoyl-[acp] => Hexadecanoyl-[acp]. Hexadecanoyl-[acp] + NAD+ <=> trans-Hexadec-2-enoyl-[acp] + NADH + H+ (R04969, EC 1.3.1.9). Catalysed by enoyl-[acyl-carrier protein] reductase I: K6V25_08635; enoyl-[acyl-carrier protein] reductase II: K6V25_18675. Alternatively: Hexadecanoyl-[acp] + NADP+ <=> trans-Hexadec-2-enoyl-[acp] + NADPH + H+ (R04970, EC 1.3.1.10). Catalysed by enoyl-[acyl-carrier protein] reductase I: K6V25_08635.

[Fatty acid biosynthesis, initiation (module M00082, partly present)]
1) Acetyl-CoA => Malonyl-CoA. ATP + Acetyl-CoA + HCO3- <=> ADP + Orthophosphate + Malonyl-CoA (R00742, EC 6.4.1.2). Catalysed by acetyl-CoA carboxylase, biotin carboxylase subunit: accC (K6V25_20230).
2) Malonyl-CoA => Malonyl-[acyl-carrier protein]. Malonyl-CoA + Acyl-carrier protein <=> CoA + Malonyl-[acyl-carrier protein] (R01626, EC 2.3.1.39). Catalysed by [acyl-carrier-protein] S-malonyltransferase: fabD (K6V25_15010).
3) From the substrate of step 1: Acetyl-CoA => Acetyl-[acyl-carrier protein]. Reaction R01624.
4) Acetyl-[acyl-carrier protein] + Malonyl-[acyl-carrier protein] => Acetoacetyl-[acp]. Reaction R04355 (fabF), as in step 1 of module M00083.
  Alternative to steps 3-4: Acetyl-CoA + Malonyl-[acyl-carrier protein] => Acetoacetyl-[acp]. Acetyl-CoA + Malonyl-[acyl-carrier protein] <=> Acetoacetyl-[acp] + CoA + CO2 (R10707, EC 2.3.1.180). Catalysed by 3-oxoacyl-[acyl-carrier-protein] synthase III: K6V25_01430, K6V25_13340.

[Further reactions]
  Hexadecanoic acid => Palmitoyl-CoA. ATP + Hexadecanoic acid + CoA <=> AMP + Palmitoyl-CoA + Diphosphate (R01280, EC 6.2.1.3). Catalysed by long-chain-fatty-acid---CoA ligase: K6V25_00055, K6V25_05810, K6V25_13230, K6V25_14185.
  Hexadecanoyl-[acp] => 3-Oxostearoyl-[acp]. Hexadecanoyl-[acp] + Malonyl-[acyl-carrier protein] <=> 3-Oxostearoyl-[acp] + Acyl-carrier protein + CO2 (R07762, EC 2.3.1.179). Catalysed by 3-oxoacyl-[acyl-carrier-protein] synthase II: fabF.
  3-Oxostearoyl-[acp] => (3R)-3-Hydroxyoctadecanoyl-[acyl-carrier protein]. 3-Oxostearoyl-[acp] + NADPH + H+ <=> (3R)-3-Hydroxyoctadecanoyl-[acyl-carrier protein] + NADP+ (R07763, EC 1.1.1.100). Catalysed by 3-oxoacyl-[acyl-carrier protein] reductase: fabG, K6V25_09575, K6V25_09645.
  (2E)-Octadecenoyl-[acp] => Octadecanoyl-[acyl-carrier protein]. (2E)-Octadecenoyl-[acp] + NADH + H+ <=> Octadecanoyl-[acyl-carrier protein] + NAD+ (R07765, EC 1.3.1.9). Catalysed by enoyl-[acyl-carrier protein] reductase I: K6V25_08635; enoyl-[acyl-carrier protein] reductase II: K6V25_18675.

[Modules complete in this genome]
  beta-Oxidation, acyl-CoA synthesis (M00086)
  Fatty acid biosynthesis, elongation (M00083)
